Exchange/demand reaction in Staphylococcus aureus subsp aureus 21200
Subsystem of AGORA2 Staphylococcus aureus subsp aureus 21200, a genome-scale metabolic model of Staphylococcus aureus subsp aureus 21200, version 2.01. It holds 187 reactions and 111 genes.

1. Demand for ATP, Cytosolic (DM_atp_c_)
   ATP + H2O → ADP + H+ + phosphate  (cytosol)

2. DNA replication (dreplication)
   → DNA replication  (cytosol)
   Genes: SA21200_RS05060 and SA21200_RS10525 and SA21200_RS10530 and SA21200_RS05065 and SA21200_RS05730 and SA21200_RS06680 and unknown gene and SA21200_RS05725 and SA21200_RS06165 and SA21200_RS14470 and SA21200_RS05630 and SA21200_RS14360 and SA21200_RS06590 and SA21200_RS08635 and SA21200_RS07805 and SA21200_RS07800 and SA21200_RS06045 and SA21200_RS10550 and SA21200_RS10545 and SA21200_RS13725 and unknown gene and SA21200_RS14280 and (SA21200_RS13165 or SA21200_RS09055 or SA21200_RS13940)

3. Protein biosynthesis (pbiosynthesis)
   → Protein biosynthesis  (cytosol)
   Genes: SA21200_RS06760 and SA21200_RS04640 and SA21200_RS06955 and SA21200_RS13695 and SA21200_RS06315 and SA21200_RS09805 and SA21200_RS15510 and SA21200_RS06160 and SA21200_RS06110 and (SA21200_RS05990 or SA21200_RS04970 or SA21200_RS16350) and SA21200_RS06495 and SA21200_RS06565 and SA21200_RS06810 and SA21200_RS07525 and (SA21200_RS13555 or SA21200_RS0103720) and SA21200_RS06570 and SA21200_RS14830 and SA21200_RS09795 and SA21200_RS14250 and SA21200_RS09895 and SA21200_RS09885 and SA21200_RS09775 and SA21200_RS09860 and SA21200_RS07475 and unknown gene and SA21200_RS07515 and SA21200_RS05540 and SA21200_RS09830 and SA21200_RS14340 and SA21200_RS07465 and SA21200_RS09845 and SA21200_RS14825 and SA21200_RS06370 and SA21200_RS07780 and SA21200_RS14450 and SA21200_RS09060 and SA21200_RS07440 and SA21200_RS09820 and SA21200_RS07785 and SA21200_RS09770 and SA21200_RS07435 and unknown genes and SA21200_RS09800 and SA21200_RS09755 and SA21200_RS09890 and SA21200_RS09865 and SA21200_RS07775 and unknown gene and SA21200_RS09835 and SA21200_RS14410 and SA21200_RS07470 and SA21200_RS09765 and SA21200_RS09730 and SA21200_RS06455 and SA21200_RS09850 and SA21200_RS06375 and SA21200_RS10595 and SA21200_RS06445 and SA21200_RS09810 and SA21200_RS09855 and SA21200_RS06585 and SA21200_RS09050 and SA21200_RS13595 and SA21200_RS09880 and SA21200_RS09840 and (SA21200_RS04975 or SA21200_RS09825) and SA21200_RS14325 and SA21200_RS13280 and SA21200_RS09870 and SA21200_RS14880 and SA21200_RS09725 and SA21200_RS09875 and SA21200_RS14165 and SA21200_RS14560 and SA21200_RS10565 and SA21200_RS09815

4. RNA transcription (rtranscription)
   → RNA transcription  (cytosol)
   Genes: unknown gene and SA21200_RS14365 and SA21200_RS14330 and SA21200_RS05555 and SA21200_RS10620 and unknown gene and SA21200_RS14200 and SA21200_RS09760 and SA21200_RS06040 and SA21200_RS10520 and SA21200_RS07455 and SA21200_RS10625 and SA21200_RS07450

Boundary reactions, cytosol, leaves the system: 4-Hydroxy-benzyl alcohol; 5-deoxyribose; 5-Methylthio-D-ribose; S-Adenosyl-4-methylthio-2-oxobutanoate; Hydroquinone; Sodium; Biotin; 5-Deoxyadenosine; teichuronic acid (GlcA + GalNac, 45 repeating unit).

Boundary reactions, cytosol, both ways: 4,5-dihydroxy-2,3-pentanedione; Produced biomass; Peptidoglycan polymer (n-1 subunits); Sulfur.

Boundary reactions, extracellular space, both ways: 2-Oxobutanoate; 4-Amino-5-hydroxymethyl-2-methylpyrimidine; 5-Aminosalicylic Acid (Mesalamine); 4-Aminobenzoyl-Beta-Alanine; Acetate; N-Acetyl-5-Aminosalicylic Acid; Acetaldehyde; N-acetyl-D-glucosamine; N-Acetylisoniazid; N-acetylneuraminate; (R)-Acetoin; Adenine; Adenosine; Adenosylcobalamin; 2-Oxoglutarate; D-alanine; L-alanine; L-alanyl-L-aspartate; L-alanyl-L-glutamine; L-alanyl-L-glutamate; L-alanylglycine; L-alanyl-L-histidine; L-alanyl-L-leucine; L-alanyl-L-threonine; L-arabinose; Arbutin; L-arginine; Arsenobetaine; arsenite; arsenate; L-aspartate; Biotin; benzoate; Benzamide; Balsalazide; calcium(2+); Cob(I)alamin; Cadmium; L-cysteinylglycine; Choline; Choline sulfate; Citrate; Chloride; Carbon dioxide; Co2+; L-Carnitine; crotonobetaine; Cu2+; L-cysteine; Cytidine; 2-deoxyadenosine; Deoxycytidine; Gemcitabine; 2,2-Difluorodeoxyuridine; Deoxyguanosine; Diacetyl; Deoxyinosine; 2-deoxy-D-ribose; Deoxyuridine; Ethanol; formaldehyde; Fe2+; Fe3+; Ferrichrome; Folate; Formate; D-Fructose; L-Fucose 1-phosphate; D-Glucose 6-phosphate; D-Galactose; galactitol; D-Glucosamine; gamma-butyrobetaine; D-glucose; D-gluconate; L-glutamine; L-glutamate; Glycine; Glycyl-L-asparagine; Glycyl-L-aspartate; glycine betaine; Glycerol; Glycerol 3-phosphate; Gly-Cys; Glycyl-L-glutamine; Glycyl-L-glutamate; Glycylleucine; Glycyl-L-methionine; Glycylphenylalanine; Glycylproline; Glycyl-L-tyrosine; proton; Water; Hydrogen sulfide; Hg2+; L-histidine; L-isoleucine; Inosine; Isoniazid; potassium; D-lactate; L-lactate; Lactose; L-leucine; L-lysine; L-malate; Maltose; Maltohexaose; maltotriose; D-Mannose; D-Mannose 6-phosphate; methanol; D-Methionine; L-methionine; L-methionyl-L-alanine; L-methionine-R-sulfoxide; L-Methionine Sulfoxide; magnesium; Mn2+; D-Mannitol; Menaquinone 7; Menaquinone 8; Sodium; Nicotinate; Nicotinamide; Neoprontosil; Ammonium; nickel; Nitrite; Nitrate; O2; Olsalazine; Ornithine; Lead; Protoheme; hydrogenphosphate; Pimelate; (R)-Pantothenate; Diphosphate; L-proline; Prontosil; Putrescine; R406; R788 (Fostamatinib); D-ribose; Riboflavin; Salicin; Sulfanilamide; D-glucitol; D-serine.

Boundary reactions, extracellular space, both ways: L-serine; Siroheme; sulfate; Spermidine; Sulfasalazine; Succinate; Sucrose; Sulfapyridine; 1,2,4-Triaminobenzene; Thiamin; Thymidine; trimethylamine; Trimethylamine N-oxide; Trehalose; uracil; Urea; Uridine; L-valine; Xanthine; Zinc.

Genes: SA21200_RS05060, SA21200_RS10525, SA21200_RS10530, SA21200_RS05065, SA21200_RS05730, SA21200_RS06680, SA21200_RS05725, SA21200_RS06165, SA21200_RS14470, SA21200_RS05630, SA21200_RS14360, SA21200_RS06590, SA21200_RS08635, SA21200_RS07805, SA21200_RS07800, SA21200_RS06045, SA21200_RS10550, SA21200_RS10545, SA21200_RS13725, SA21200_RS14280, SA21200_RS13165, SA21200_RS09055, SA21200_RS13940, SA21200_RS06760, SA21200_RS04640, SA21200_RS06955, SA21200_RS13695, SA21200_RS06315, SA21200_RS09805, SA21200_RS15510, SA21200_RS06160, SA21200_RS06110, SA21200_RS05990, SA21200_RS04970, SA21200_RS16350, SA21200_RS06495, SA21200_RS06565, SA21200_RS06810, SA21200_RS07525, SA21200_RS13555, SA21200_RS0103720, SA21200_RS06570, SA21200_RS14830, SA21200_RS09795, SA21200_RS14250, SA21200_RS09895, SA21200_RS09885, SA21200_RS09775, SA21200_RS09860, SA21200_RS07475, SA21200_RS07515, SA21200_RS05540, SA21200_RS09830, SA21200_RS14340, SA21200_RS07465, SA21200_RS09845, SA21200_RS14825, SA21200_RS06370, SA21200_RS07780, SA21200_RS14450, SA21200_RS09060, SA21200_RS07440, SA21200_RS09820, SA21200_RS07785, SA21200_RS09770, SA21200_RS07435, SA21200_RS09800, SA21200_RS09755, SA21200_RS09890, SA21200_RS09865, SA21200_RS07775, SA21200_RS09835, SA21200_RS14410, SA21200_RS07470, SA21200_RS09765, SA21200_RS09730, SA21200_RS06455, SA21200_RS09850, SA21200_RS06375, SA21200_RS10595, SA21200_RS06445, SA21200_RS09810, SA21200_RS09855, SA21200_RS06585, SA21200_RS09050, SA21200_RS13595, SA21200_RS09880, SA21200_RS09840, SA21200_RS04975, SA21200_RS09825, SA21200_RS14325, SA21200_RS13280, SA21200_RS09870, SA21200_RS14880, SA21200_RS09725, SA21200_RS09875, SA21200_RS14165, SA21200_RS14560, SA21200_RS10565, SA21200_RS09815, SA21200_RS14365, SA21200_RS14330, SA21200_RS05555, SA21200_RS10620, SA21200_RS14200, SA21200_RS09760, SA21200_RS06040, SA21200_RS10520, SA21200_RS07455, SA21200_RS10625, SA21200_RS07450